Transport [c, m] in Saccharomyces cerevisiae S288C
Subsystem of Model Exported from COBRA Toolbox (hongzhonglu/yeast_GEM_multi_omics_analysis), a genome-scale metabolic model of Saccharomyces cerevisiae S288C. It holds 99 reactions and 20 genes.

1. 2-oxoadipate and 2-oxoglutarate transport (r_1099)
   2-oxoadipic acid (s_0177) + 2-oxoglutarate (s_0180) <=> 2-oxoadipic acid (s_0176) + 2-oxoglutarate (s_0182)  (cytoplasm)
   Genes: ODC2 [YOR222W] or ODC1 [YPL134C]

2. 3-hexaprenyl-4,5-dihydroxybenzoate transport (r_1100)
   3-hexaprenyl-4,5-dihydroxybenzoic acid (s_0212) <=> 3-hexaprenyl-4,5-dihydroxybenzoic acid (s_0213)  (cytoplasm)

3. ADP/ATP transporter (r_1110)
   ADP (s_0394) + ATP (s_0437) <=> ADP (s_0397) + ATP (s_0434)  (cytoplasm)
   Genes: PET9 [YBL030C] or AAC3 [YBR085W] or AAC1 [YMR056C]

4. citrate transport (r_1126)
   (S)-malate (s_0068) + citrate (s_0522) <=> (S)-malate (s_0066) + citrate (s_0524)  (cytoplasm)
   Genes: CTP1 [YBR291C]

5. citrate transport (r_1127)
   citrate (s_0522) + phosphoenolpyruvate (s_1361) <=> citrate (s_0524) + phosphoenolpyruvate (s_1360)  (cytoplasm)
   Genes: CTP1 [YBR291C]

6. coenzyme A transport (r_1129)
   CoA (s_0529) => CoA (s_0532)  (cytoplasm)
   Genes: LEU5 [YHR002W]

7. D-lactate transport (r_1137)
   (R)-lactate (s_0025) + H+ (s_0794) => (R)-lactate (s_0027) + H+ (s_0799)  (cytoplasm)

8. D-lactate/pyruvate antiport (r_1138)
   (R)-lactate (s_0025) + pyruvate (s_1401) <=> (R)-lactate (s_0027) + pyruvate (s_1399)  (cytoplasm)

9. iron (II) transport (r_1179)
   iron(2+) (s_0924) => iron(2+) (s_0926)  (cytoplasm)
   Genes: MRS3 [YJL133W] or MRS4 [YKR052C]

10. isopentenyl diphosphate transport (r_1182)
   isopentenyl diphosphate (s_0943) <=> isopentenyl diphosphate (s_0945)  (cytoplasm)

11. L-glutamate transport (r_1194)
   L-glutamate (s_0991) => L-glutamate (s_0993)  (cytoplasm)
   Genes: AGC1 [YPR021C]

12. ornithine transport (r_1237)
   H+ (s_0794) + ornithine (s_1268) => H+ (s_0799) + ornithine (s_1266)  (cytoplasm)
   Genes: ORT1 [YOR130C]

13. pentaprenyl diphosphate transport (r_1242)
   pentaprenyl diphosphate (s_1311) <=> pentaprenyl diphosphate (s_1313)  (cytoplasm)

14. S-adenosyl-L-methionine transport (r_1256)
   S-adenosyl-L-methionine (s_1416) <=> S-adenosyl-L-methionine (s_1419)  (cytoplasm)
   Genes: PET8 [YNL003C]

15. succinate-fumarate transport (r_1265)
   fumarate (s_0727) + succinate (s_1458) => fumarate (s_0725) + succinate (s_1460)  (cytoplasm)
   Genes: SFC1 [YJR095W]

16. 2-dehydro-3-deoxy-D-arabino-heptonate7-phohsphate transport (r_1567)
   7-phospho-2-dehydro-3-deoxy-D-arabino-heptonic acid (s_0349) <=> 7-phospho-2-dehydro-3-deoxy-D-arabino-heptonic acid (s_0350)  (cytoplasm)

17. 2-dehydropantoate transport (r_1568)
   2-dehydropantoate (s_0149) <=> 2-dehydropantoate (s_0150)  (cytoplasm)

18. 2-isopropylmalate transport (r_1574)
   2-isopropylmalate (s_0162) <=> 2-isopropylmalate (s_0164)  (cytoplasm)
   Genes: OAC1 [YKL120W]

19. 2-methyl-1-butanol transport (r_1576)
   2-methylbutanol (s_0169) <=> 2-methylbutanol (s_0171)  (cytoplasm)

20. 2-methylbutanal transport (r_1579)
   2-methylbutanal (s_0166) <=> 2-methylbutanal (s_0168)  (cytoplasm)

21. 2-methylpropanal transport (r_1583)
   isobutyraldehyde (s_0937) <=> isobutyraldehyde (s_0939)  (cytoplasm)

22. 2-oxobutanoate transporter (r_1585)
   2-oxobutanoate (s_0178) <=> 2-oxobutanoate (s_0179)  (cytoplasm)
   Genes: AQR1 [YNL065W] or JEN1 [YKL217W]

23. 2-phenylethanol transport (r_1591)
   2-phenylethanol (s_0187) <=> 2-phenylethanol (s_0185)  (cytoplasm)

24. 3-carboxy-4-methyl-2-oxopentanoate transport (r_1595)
   (2S)-2-isopropyl-3-oxosuccinate (s_0010) <=> (2S)-2-isopropyl-3-oxosuccinate (s_0011)  (cytoplasm)

25. 3-methyl-2-oxopentanoate transport (r_1596)
   (S)-3-methyl-2-oxopentanoate (s_0056) <=> (S)-3-methyl-2-oxopentanoate (s_0060)  (cytoplasm)

26. 3-methylbutanal transport (r_1600)
   3-methylbutanal (s_0234) <=> 3-methylbutanal (s_0236)  (cytoplasm)
   Note: MetaNetX ID curated (PR #220)

27. 3-octaprenyl-4-hydroxybenzoate transport (r_1601)
   3-hexaprenyl-4-hydroxybenzoic acid (s_0215) <=> 3-hexaprenyl-4-hydroxybenzoic acid (s_0216)  (cytoplasm)

28. 4-aminobenzoate transport (r_1606)
   4-aminobenzoate (s_0271) <=> 4-aminobenzoate (s_0273)  (cytoplasm)

29. 4-aminobutanal transport (r_1607)
   4-aminobutanal (s_0274) <=> 4-aminobutanal (s_0275)  (cytoplasm)

30. 4-aminobutyrate transport (r_1608)
   gamma-aminobutyrate (s_0734) <=> gamma-aminobutyrate (s_0738)  (cytoplasm)

31. 4-hydroxy-2-oxoglutarate transport (r_1609)
   4-hydroxy-2-oxoglutarate (s_0282) <=> 4-hydroxy-2-oxoglutarate (s_0283)  (cytoplasm)

32. 4-hydroxybenzoate transport (r_1611)
   4-hydroxybenzoate (s_0286) <=> 4-hydroxybenzoate (s_0287)  (cytoplasm)

33. 5-aminolevulinate transport (r_1622)
   5-aminolevulinate (s_0315) <=> 5-aminolevulinate (s_0317)  (cytoplasm)

34. acetaldehyde transport (r_1632)
   acetaldehyde (s_0361) <=> acetaldehyde (s_0359)  (cytoplasm)

35. adenine transport (r_1640)
   adenine (s_0383) <=> adenine (s_0385)  (cytoplasm)

36. CO2 transport (r_1696)
   CO2 (s_0456) <=> CO2 (s_0460)  (cytoplasm)

37. D-erythrose 4-phosphate transport (r_1708)
   D-erythrose 4-phosphate (s_0551) <=> D-erythrose 4-phosphate (s_0552)  (cytoplasm)

38. dhnpt transport (r_1738)
   7,8-dihydroneopterin (s_0343) <=> 7,8-dihydroneopterin (s_0344)  (cytoplasm)

39. dihydrofolate transport (r_1743)
   dihydrofolic acid (s_0625) <=> dihydrofolic acid (s_0626)  (cytoplasm)

40. dihydropteroate transport (r_1745)
   7,8-dihydropteroate (s_0347) <=> 7,8-dihydropteroate (s_0348)  (cytoplasm)
   Note: MetaNetX ID curated (PR #220)

41. dihydroxyacetone phosphate transport (r_1746)
   dihydroxyacetone phosphate (s_0632) <=> dihydroxyacetone phosphate (s_0629)  (cytoplasm)

42. ethanol transport, mitochondrial (r_1763)
   ethanol (s_0680) <=> ethanol (s_0682)  (cytoplasm)

43. farnesyl diphosphate transport (r_1766)
   farnesyl diphosphate (s_0190) <=> farnesyl diphosphate (s_0191)  (cytoplasm)

44. formate transport (r_1794)
   formate (s_0724) => formate (s_0722)  (cytoplasm)

45. glycerol-3-phosphate shuttle (r_1809)
   glycerol 3-phosphate (s_0767) <=> glycerol 3-phosphate (s_0770)  (cytoplasm)

46. glycine transport (r_1811)
   L-glycine (s_1003) <=> L-glycine (s_1005)  (cytoplasm)
   Genes: YMC1 [YPR058W]

47. glycoaldehyde transport (r_1812)
   glycolaldehyde (s_0775) <=> glycolaldehyde (s_0777)  (cytoplasm)

48. guanine transport (r_1819)
   guanine (s_0787) <=> guanine (s_0789)  (cytoplasm)

49. guanosine transport (r_1822)
   guanosine (s_0790) => guanosine (s_0792)  (cytoplasm)

50. hydroxymethylglutaryl-CoA transport (r_1840)
   3-hydroxy-3-methylglutaryl-CoA (s_0218) <=> 3-hydroxy-3-methylglutaryl-CoA (s_0221)  (cytoplasm)

51. indole-3-acetaldehyde transport (r_1844)
   indol-3-ylacetaldehyde (s_0850) <=> indol-3-ylacetaldehyde (s_0852)  (cytoplasm)

52. indole-3-acetate transport (r_1846)
   indole-3-acetate (s_0853) <=> indole-3-acetate (s_0854)  (cytoplasm)

53. isoamyl alcohol transport (r_1864)
   isoamylol (s_0929) <=> isoamylol (s_0931)  (cytoplasm)

54. isobutyl alcohol transport (r_1869)
   isobutanol (s_0932) <=> isobutanol (s_0934)  (cytoplasm)

55. L-alanine transport (r_1874)
   L-alanine (s_0957) => L-alanine (s_0955)  (cytoplasm)

56. L-erythro-4-hydroxyglutamate transport (r_1884)
   erythro-4-hydroxy-L-glutamic acid (s_0677) <=> erythro-4-hydroxy-L-glutamic acid (s_0678)  (cytoplasm)

57. L-isoleucine transport (r_1898)
   L-isoleucine (s_1018) => L-isoleucine (s_1016)  (cytoplasm)

58. L-proline transport (r_1905)
   L-proline (s_1035) <=> L-proline (s_1037)  (cytoplasm)

59. NH3 transport (r_1965)
   ammonium (s_0419) <=> ammonium (s_0421)  (cytoplasm)

60. O2 transport (r_1978)
   oxygen (s_1275) <=> oxygen (s_1278)  (cytoplasm)

61. panthetheine 4'-phosphate transport (r_1996)
   pantetheine 4'-phosphate (s_1307) <=> pantetheine 4'-phosphate (s_1308)  (cytoplasm)

62. phenylacetaldehyde transport (r_2003)
   phenylacetaldehyde (s_1318) <=> phenylacetaldehyde (s_1320)  (cytoplasm)

63. phenylalanine transport (r_2004)
   L-phenylalanine (s_1032) => L-phenylalanine (s_1034)  (cytoplasm)

64. protoporphyrinogen IX transport (r_2022)
   protoporphyrinogen (s_1384) <=> protoporphyrinogen (s_1385)  (cytoplasm)

65. PRPP transport (r_2023)
   PRPP (s_1386) <=> PRPP (s_1387)  (cytoplasm)

66. pyrophosphate transport (r_2032)
   diphosphate (s_0633) <=> diphosphate (s_0636)  (cytoplasm)

67. quinolinate transport (r_2036)
   quinolinate (s_1403) <=> quinolinate (s_1404)  (cytoplasm)

68. riboflavin transport (r_2039)
   riboflavin (s_1405) => riboflavin (s_1407)  (cytoplasm)

69. S-adenosyl-L-homocysteine transport (r_2042)
   S-adenosyl-L-homocysteine (s_1413) <=> S-adenosyl-L-homocysteine (s_1415)  (cytoplasm)

70. serine transport (r_2045)
   L-serine (s_1039) <=> L-serine (s_1042)  (cytoplasm)
   Genes: GNP1 [YDR508C]

71. tryptophan transport (r_2082)
   L-tryptophan (s_1048) => L-tryptophan (s_1050)  (cytoplasm)

72. tryptophol transport (r_2085)
   tryptophol (s_1529) <=> tryptophol (s_1531)  (cytoplasm)

73. tyrosine transport (r_2086)
   L-tyrosine (s_1051) => L-tyrosine (s_1053)  (cytoplasm)

74. valine transport (r_2093)
   L-valine (s_1056) <=> L-valine (s_1058)  (cytoplasm)

75. water diffusion (r_2096)
   H2O (s_0803) <=> H2O (s_0807)  (cytoplasm)

76. proton leak (r_2129)
   H+ (s_0794) => H+ (s_0799)  (cytoplasm)

77. heme a transport (r_4040)
   heme a (s_0811) <=> heme a (s_3714)  (cytoplasm)

78. Magnesium transporter MRS2, mitochondrial (RNA-splicing protein MRS2) (r_4327)
   Mg(2+) (s_4013) <=> Mg(2+) (s_4014)  (cytoplasm)
   Genes: MRS2 [YOR334W] or MFM1 [YPL060W]
   Note: added after new annotation (PR #142)

79. N-acetyl-L-glutamate transport (r_4476)
   N-acetyl-L-glutamate (s_4173) <=> N-acetyl-L-glutamate (s_1192)  (cytoplasm)
   Note: added after the Biolog update (PR #149); N-acetyl-L-glutamate_N Source

80. nicotinate transport (r_4605)
   H+ (s_0794) + nicotinate (s_1219) <=> H+ (s_0799) + nicotinate (s_1221)  (cytoplasm)

81. propionyl-CoA transport (r_4608)
   ATP + H2O + propionyl-CoA => ADP + H+ + phosphate + propionyl-CoA  (cytoplasm)
   Note: added after Gapfilling (PR #185); unknown transporter

82. oleate transport (r_4613)
   oleate (s_1260) <=> oleate (s_3677)  (cytoplasm)

83. L-glutamine transport (r_4615)
   L-glutamine (s_0999) <=> L-glutamine (s_3755)  (cytoplasm)

84. O-acetyl-L-serine transport (r_4621)
   O-acetyl-L-serine (s_1234) <=> O-acetyl-L-serine (s_3905)  (cytoplasm)

85. hydrogen sulfide transport (r_4622)
   hydrogen sulfide (s_0841) <=> hydrogen sulfide (s_3906)  (cytoplasm)

86. L-cysteinylglycine transport (r_4623)
   H+ (s_0794) + L-cysteinylglycine (s_0983) <=> H+ (s_0799) + L-cysteinylglycine (s_3925)  (cytoplasm)

87. thiosulfate transport (r_4625)
   thiosulfate (s_4113) <=> thiosulfate (s_4010)  (cytoplasm)

88. sulphite transport (r_4626)
   sulphite (s_1469) <=> sulphite (s_4011)  (cytoplasm)

89. ethyl hexanoate transport, mitochondrial (r_4634)
   ethyl hexanoate (s_4212) <=> ethyl hexanoate (s_4221)  (cytoplasm)
   Note: added for FA ester pathways (PR #190)

90. ethyl octanoate transport, mitochondrial (r_4635)
   ethyl octanoate (s_4214) <=> ethyl octanoate (s_4222)  (cytoplasm)
   Note: added for FA ester pathways (PR #190)

91. ethyl butanoate transport, mitochondrial (r_4636)
   ethyl butanoate (s_4216) <=> ethyl butanoate (s_4223)  (cytoplasm)
   Note: added for FA ester pathways (PR #190)

92. hexyl acetate transport, mitochondrial (r_4637)
   hexyl acetate (s_4218) => hexyl acetate (s_4224)  (cytoplasm)
   Note: added for FA ester pathways (PR #190)

93. ethyl decanoate transport, mitochondrial (r_4638)
   ethyl decanoate (s_4220) => ethyl decanoate (s_4225)  (cytoplasm)
   Note: added for FA ester pathways (PR #190)

94. ethyl acetate transport, mitochondrial (r_4650)
   ethyl acetate (s_4231) => ethyl acetate (s_0685)  (cytoplasm)
   Note: added for FA ester pathways (PR #190)

95. 1-propyl alcohol transport, mitochondrial (r_4655)
   propanol (s_4235) <=> propanol (s_4233)  (cytoplasm)
   Note: added for FA ester pathways (PR #190)

96. methionol transport, mitochondrial (r_4664)
   methionol (s_4241) <=> methionol (s_4239)  (cytoplasm)
   Note: added for FA ester pathways (PR #190)

97. tyrosol transport, mitochondrial (r_4673)
   tyrosol (s_4247) <=> tyrosol (s_4245)  (cytoplasm)
   Note: added for FA ester pathways (PR #190)

98. ethyl propionate transport, mitochondrial (r_4697)
   ethyl propionate (s_4253) <=> ethyl propionate (s_4261)  (cytoplasm)
   Note: added for FA ester pathways (PR #190)

99. polyphosphate transport, c-m (r_4745)
   H+ (s_0794) + polyphosphate (s_4018) <=> H+ (s_0799) + polyphosphate (s_4291)  (cytoplasm)
   Note: Volatile esters and polyphosphate curation (PR #337)

Genes: ODC2, ODC1, PET9, AAC3, AAC1, CTP1, LEU5, MRS3, MRS4, AGC1, ORT1, PET8, SFC1, OAC1, AQR1, JEN1, YMC1, GNP1, MRS2, MFM1